Cyanoamino acid metabolism in Hyperthermus butylicus (strain DSM 5456 / JCM 9403)
Subsystem of Path2Models BMID000000140823, a genome-scale metabolic model of Hyperthermus butylicus (strain DSM 5456 / JCM 9403). It holds 2 reactions and 4 genes.
The model assigns no subsystems; reactions are grouped by the KEGG pathway of their KEGG reaction, so a group may be only a fragment of its pathway. Arrows are two-way because the pipeline did not curate directions.

reaction | equation | compartment | EC | gene rule | PMID
5,10-Methylenetetrahydrofolate:glycine hydroxymethyltransferase | (6R)-5,10-methylenetetrahydrofolate + H2O + glycine <=> L-serine + (6S)-5,6,7,8-tetrahydrofolate | intracellular | 2.1.2.1 | glyA [Hbut_1252] or gcvT [Hbut_0829] or MetaCyc_GC56_1252_MONOMER | -
L-Asparagine amidohydrolase | NH4(+) + L-aspartate(1-) <=> L-asparagine zwitterion + H2O | intracellular | 3.5.1.1, 3.5.1.38, 3.5.5.4 | MetaCyc_GC56_399_MONOMER | -

Genes: glyA, gcvT, MetaCyc_GC56_1252_MONOMER, MetaCyc_GC56_399_MONOMER